A KEGG organism pathway
Organism: Burkholderia sp. MS389 (Prokaryotes > Bacteria > Betaproteobacteria > Burkholderia)
Projected from a reference pathway through KEGG orthologs, so not all of it need apply to this organism.
Only part of this genome's gene assignments is listed here.

Reaction sequence 1
1) Pyruvate + Thiamin diphosphate => 2-(alpha-Hydroxyethyl)thiamine diphosphate. Pyruvate + Thiamin diphosphate <=> 2-(alpha-Hydroxyethyl)thiamine diphosphate + CO2 (R00014, EC 1.2.4.1). Catalysed by pyruvate dehydrogenase E1 component: aceE (GJG85_11370), mdeB (GJG85_26445).
2) 2-(alpha-Hydroxyethyl)thiamine diphosphate + Enzyme N6-(lipoyl)lysine <=> [Dihydrolipoyllysine-residue acetyltransferase] S-acetyldihydrolipoyllysine + Thiamin diphosphate (R03270, EC 1.2.4.1). Catalysed by pyruvate dehydrogenase E1 component: aceE, mdeB.
3) [Dihydrolipoyllysine-residue acetyltransferase] S-acetyldihydrolipoyllysine => Acetyl-CoA + Enzyme N6-(dihydrolipoyl)lysine. Acetyl-CoA + Enzyme N6-(dihydrolipoyl)lysine <=> CoA + [Dihydrolipoyllysine-residue acetyltransferase] S-acetyldihydrolipoyllysine (R02569, EC 2.3.1.12). Catalysed by pyruvate dehydrogenase E2 component (dihydrolipoyllysine-residue acetyltransferase): GJG85_09470, aceF (GJG85_11365), GJG85_29605.
Alternative to steps 1-3: Pyruvate => Acetyl-CoA. Pyruvate + CoA + NAD+ <=> Acetyl-CoA + CO2 + NADH + H+ (R00209, EC 1.2.1.104). Catalysed by pyruvate dehydrogenase E1 component: aceE, mdeB; dihydrolipoyl dehydrogenase: lpdA (GJG85_06180), lpdA (GJG85_07585), lpdA (GJG85_11360); pyruvate dehydrogenase E2 component (dihydrolipoyllysine-residue acetyltransferase): GJG85_09470, aceF, GJG85_29605.
4) Enzyme N6-(dihydrolipoyl)lysine <=> Enzyme N6-(lipoyl)lysine. Enzyme N6-(dihydrolipoyl)lysine + NAD+ <=> Enzyme N6-(lipoyl)lysine + NADH + H+ (R07618, EC 1.8.1.4). Catalysed by dihydrolipoyl dehydrogenase: lpdA.

Reaction sequence 2
1) Octanoyl-[acp] => [Lipoyl-carrier protein E2]-N6-octanoyl-L-lysine. Octanoyl-[acp] + Lipoyl-carrier protein E2 <=> [Lipoyl-carrier protein E2]-N6-octanoyl-L-lysine + Acyl-carrier protein (R12427, EC 2.3.1.181). Catalysed by lipoyl(octanoyl) transferase: lipB (GJG85_15275).
2) [Lipoyl-carrier protein E2]-N6-octanoyl-L-lysine => Enzyme N6-(dihydrolipoyl)lysine. [Lipoyl-carrier protein E2]-N6-octanoyl-L-lysine + [Fe-S] cluster scaffold protein carrying a [4Fe-4S]2+ cluster + 2 S-Adenosyl-L-methionine + 2 Reduced [2Fe-2S] ferredoxin + 8 H+ <=> Enzyme N6-(dihydrolipoyl)lysine + [Fe-S] cluster scaffold protein + 2 Hydrogen sulfide + 4 Fe2+ + 2 L-Methionine + 2 5'-Deoxyadenosine + 2 Oxidized [2Fe-2S] ferredoxin (R12423, EC 2.8.1.8). Catalysed by lipoyl synthase: lipA (GJG85_09465), lipA (GJG85_15270), lipA (GJG85_29580).
3) From the substrate of step 1: Octanoyl-[acp] => [Glycine cleavage system H]-N6-octanoyl-L-lysine. Octanoyl-[acp] + Glycine cleavage system H <=> [Glycine cleavage system H]-N6-octanoyl-L-lysine + Acyl-carrier protein (R12428, EC 2.3.1.181). Catalysed by lipoyl(octanoyl) transferase: lipB.
4) [Glycine cleavage system H]-N6-octanoyl-L-lysine => Dihydrolipoylprotein. [Glycine cleavage system H]-N6-octanoyl-L-lysine + [Fe-S] cluster scaffold protein carrying a [4Fe-4S]2+ cluster + 2 S-Adenosyl-L-methionine + 2 Reduced [2Fe-2S] ferredoxin + 8 H+ <=> Dihydrolipoylprotein + [Fe-S] cluster scaffold protein + 2 Hydrogen sulfide + 4 Fe2+ + 2 L-Methionine + 2 5'-Deoxyadenosine + 2 Oxidized [2Fe-2S] ferredoxin (R12424, EC 2.8.1.8). Catalysed by lipoyl synthase: lipA.

Reaction sequence 3
1) Glycine + Lipoylprotein <=> [Protein]-S8-aminomethyldihydrolipoyllysine + CO2 (R03425, EC 1.4.4.2). Catalysed by glycine cleavage system P protein (glycine dehydrogenase): gcvP (GJG85_00990).
2) [Protein]-S8-aminomethyldihydrolipoyllysine + Tetrahydrofolate <=> Dihydrolipoylprotein + 5,10-Methylenetetrahydrofolate + Ammonia (R04125, EC 2.1.2.10). Catalysed by glycine cleavage system T protein (aminomethyltransferase): gcvT (GJG85_01000).
3) Dihydrolipoylprotein <=> Lipoylprotein. Dihydrolipoylprotein + NAD+ <=> Lipoylprotein + NADH + H+ (R03815, EC 1.8.1.4). Catalysed by dihydrolipoyl dehydrogenase: lpdA.
4) From the substrate of step 2: Glycine + Tetrahydrofolate => Ammonia + 5,10-Methylenetetrahydrofolate. Glycine + Tetrahydrofolate + NAD+ <=> 5,10-Methylenetetrahydrofolate + Ammonia + CO2 + NADH + H+ (R01221, EC 1.4.1.27). Catalysed by glycine cleavage system P protein (glycine dehydrogenase): gcvP; dihydrolipoyl dehydrogenase: lpdA; glycine cleavage system T protein (aminomethyltransferase): gcvT; glycine cleavage system H protein: gcvH (GJG85_00995).

Further reactions
Links Enzyme N6-(dihydrolipoyl)lysine + 2-Methylpropanoyl-CoA and [Dihydrolipoyllysine-residue (2-methylpropanoyl)transferase] S-(2-methylpropanoyl)dihydrolipoyllysine. 2-Methylpropanoyl-CoA + Enzyme N6-(dihydrolipoyl)lysine <=> CoA + [Dihydrolipoyllysine-residue (2-methylpropanoyl)transferase] S-(2-methylpropanoyl)dihydrolipoyllysine (R02662, EC 2.3.1.168). Catalysed by 2-oxoisovalerate dehydrogenase E2 component (dihydrolipoyl transacylase): GJG85_06175.
Links Enzyme N6-(dihydrolipoyl)lysine + (S)-2-Methylbutanoyl-CoA and [Dihydrolipoyllysine-residue (2-methylpropanoyl)transferase] S-(2-methylbutanoyl)dihydrolipoyllysine. (S)-2-Methylbutanoyl-CoA + Enzyme N6-(dihydrolipoyl)lysine <=> CoA + [Dihydrolipoyllysine-residue (2-methylpropanoyl)transferase] S-(2-methylbutanoyl)dihydrolipoyllysine (R03174, EC 2.3.1.168). Catalysed by 2-oxoisovalerate dehydrogenase E2 component (dihydrolipoyl transacylase): GJG85_06175.
Links Enzyme N6-(dihydrolipoyl)lysine + 3-Methylbutanoyl-CoA and [Dihydrolipoyllysine-residue (2-methylpropanoyl)transferase] S-(3-methylbutanoyl)dihydrolipoyllysine. 3-Methylbutanoyl-CoA + Enzyme N6-(dihydrolipoyl)lysine <=> CoA + [Dihydrolipoyllysine-residue (2-methylpropanoyl)transferase] S-(3-methylbutanoyl)dihydrolipoyllysine (R04097, EC 2.3.1.168). Catalysed by 2-oxoisovalerate dehydrogenase E2 component (dihydrolipoyl transacylase): GJG85_06175.
2-Oxoglutarate + Thiamin diphosphate => 3-Carboxy-1-hydroxypropyl-ThPP. 2-Oxoglutarate + Thiamin diphosphate <=> 3-Carboxy-1-hydroxypropyl-ThPP + CO2 (R00621, EC 1.2.4.2). Catalysed by 2-oxoglutarate dehydrogenase E1 component: GJG85_07575.
3-Carboxy-1-hydroxypropyl-ThPP + Enzyme N6-(lipoyl)lysine <=> [Dihydrolipoyllysine-residue succinyltransferase] S-succinyldihydrolipoyllysine + Thiamin diphosphate (R03316, EC 1.2.4.2). Catalysed by 2-oxoglutarate dehydrogenase E1 component: GJG85_07575.
Links Thiamin diphosphate + 3-Methyl-2-oxobutanoic acid and 2-Methyl-1-hydroxypropyl-ThPP. 3-Methyl-2-oxobutanoic acid + Thiamin diphosphate <=> 2-Methyl-1-hydroxypropyl-ThPP + CO2 (R07599, EC 1.2.4.4). Catalysed by 2-oxoisovalerate dehydrogenase E1 component subunit alpha: GJG85_06165; 2-oxoisovalerate dehydrogenase E1 component subunit beta: GJG85_06170.
Links 2-Methyl-1-hydroxypropyl-ThPP + Enzyme N6-(lipoyl)lysine and Thiamin diphosphate + [Dihydrolipoyllysine-residue (2-methylpropanoyl)transferase] S-(2-methylpropanoyl)dihydrolipoyllysine. 2-Methyl-1-hydroxypropyl-ThPP + Enzyme N6-(lipoyl)lysine <=> [Dihydrolipoyllysine-residue (2-methylpropanoyl)transferase] S-(2-methylpropanoyl)dihydrolipoyllysine + Thiamin diphosphate (R07600, EC 1.2.4.4). Catalysed by 2-oxoisovalerate dehydrogenase E1 component subunit alpha: GJG85_06165; 2-oxoisovalerate dehydrogenase E1 component subunit beta: GJG85_06170.
Links Thiamin diphosphate + 4-Methyl-2-oxopentanoate and 3-Methyl-1-hydroxybutyl-ThPP. 4-Methyl-2-oxopentanoate + Thiamin diphosphate <=> 3-Methyl-1-hydroxybutyl-ThPP + CO2 (R07601, EC 1.2.4.4). Catalysed by 2-oxoisovalerate dehydrogenase E1 component subunit alpha: GJG85_06165; 2-oxoisovalerate dehydrogenase E1 component subunit beta: GJG85_06170.
Links 3-Methyl-1-hydroxybutyl-ThPP + Enzyme N6-(lipoyl)lysine and Thiamin diphosphate + [Dihydrolipoyllysine-residue (2-methylpropanoyl)transferase] S-(3-methylbutanoyl)dihydrolipoyllysine. 3-Methyl-1-hydroxybutyl-ThPP + Enzyme N6-(lipoyl)lysine <=> [Dihydrolipoyllysine-residue (2-methylpropanoyl)transferase] S-(3-methylbutanoyl)dihydrolipoyllysine + Thiamin diphosphate (R07602, EC 1.2.4.4). Catalysed by 2-oxoisovalerate dehydrogenase E1 component subunit alpha: GJG85_06165; 2-oxoisovalerate dehydrogenase E1 component subunit beta: GJG85_06170.
Links Thiamin diphosphate + (S)-3-Methyl-2-oxopentanoic acid and 2-Methyl-1-hydroxybutyl-ThPP. (S)-3-Methyl-2-oxopentanoic acid + Thiamin diphosphate <=> 2-Methyl-1-hydroxybutyl-ThPP + CO2 (R07603, EC 1.2.4.4). Catalysed by 2-oxoisovalerate dehydrogenase E1 component subunit alpha: GJG85_06165; 2-oxoisovalerate dehydrogenase E1 component subunit beta: GJG85_06170.
Links 2-Methyl-1-hydroxybutyl-ThPP + Enzyme N6-(lipoyl)lysine and Thiamin diphosphate + [Dihydrolipoyllysine-residue (2-methylpropanoyl)transferase] S-(2-methylbutanoyl)dihydrolipoyllysine. 2-Methyl-1-hydroxybutyl-ThPP + Enzyme N6-(lipoyl)lysine <=> [Dihydrolipoyllysine-residue (2-methylpropanoyl)transferase] S-(2-methylbutanoyl)dihydrolipoyllysine + Thiamin diphosphate (R07604, EC 1.2.4.4). Catalysed by 2-oxoisovalerate dehydrogenase E1 component subunit alpha: GJG85_06165; 2-oxoisovalerate dehydrogenase E1 component subunit beta: GJG85_06170.
[Dihydrolipoyllysine-residue succinyltransferase] S-glutaryldihydrolipoyllysine => Enzyme N6-(dihydrolipoyl)lysine + Glutaryl-CoA. Glutaryl-CoA + Enzyme N6-(dihydrolipoyl)lysine <=> CoA + [Dihydrolipoyllysine-residue succinyltransferase] S-glutaryldihydrolipoyllysine (R02571, EC 2.3.1.61). Catalysed by 2-oxoglutarate dehydrogenase E2 component (dihydrolipoamide succinyltransferase): odhB (GJG85_07580).
[Dihydrolipoyllysine-residue succinyltransferase] S-succinyldihydrolipoyllysine => Succinyl-CoA + Enzyme N6-(dihydrolipoyl)lysine. Succinyl-CoA + Enzyme N6-(dihydrolipoyl)lysine <=> CoA + [Dihydrolipoyllysine-residue succinyltransferase] S-succinyldihydrolipoyllysine (R02570, EC 2.3.1.61). Catalysed by 2-oxoglutarate dehydrogenase E2 component (dihydrolipoamide succinyltransferase): odhB.

The pathway described above: Lipoic acid metabolism - Burkholderia sp. MS389
KEGG pathway burm00785
Class: Metabolism > Metabolism of cofactors and vitamins

Modules complete in this genome
Glycine cleavage system (M00621)
Pyruvate oxidation, pyruvate => acetyl-CoA (M00307)
Lipoic acid biosynthesis, plants and bacteria, octanoyl-ACP => dihydrolipoyl-E2/H (M00881)
